One subsystem of 818.23 (emmamglass/PATHGENN), a genome-scale metabolic model of Bacteroides thetaiotaomicron: 18 reactions and 23 genes.
The model file names no subsystems; reactions are grouped by the subsystem or pathway that their identifiers have in BiGG, VMH, KEGG or MetaCyc, so a group may be only a fragment of its pathway.
Identifiers like puv:PUV_21100 are KEGG genes, often of other species, which seem to stand in for this genome's matching genes.

1. Shikimate 5-Dehydrogenase, EC 1.1.1.25, 1.1.1.282
   Shikimate + NADP <=> NADPH + H+ + 3-Dehydroshikimate  (cytosol)
   Genes: puv:PUV_21100 or bth:BT_4215

2. 3-DEHYDROQUINATE-DEHYDRATASE-RXN, EC 4.2.1.10
   5-Dehydroquinate <=> 3-Dehydroshikimate + H2O  (cytosol)
   Genes: puv:PUV_21100 or bth:BT_2842

3. L-Arogenate hydro-lyase (decarboxylating), EC 4.2.1.51, 4.2.1.91
   Pretyrosine + H+ => H2O + CO2 + L-Phenylalanine  (cytosol)
   Genes: kpi:D364_15200 or bth:BT_3936

4. ATP:shikimate 3-phosphotransferase, EC 2.7.1.71
   ATP + Shikimate <=> ADP + H+ + 3-phosphoshikimate  (cytosol)
   Genes: bth:BT_3393

5. 3-Phosphoshikimate 1-Carboxyvinyltransferase, EC 2.5.1.19
   Phosphoenolpyruvate + 3-phosphoshikimate => 5-O--1-Carboxyvinyl-3-phosphoshikimate + Phosphate  (cytosol)
   Genes: een:BBD30_05545 or rar:RIA_1481 or btho:Btheta7330_00854

6. Chorismate Synthase, EC 4.2.3.5
   5-O--1-Carboxyvinyl-3-phosphoshikimate => Phosphate + Chorismate  (cytosol)
   Genes: btho:Btheta7330_00959

7. ANS, EC 4.1.3.27
   Chorismate + L-Glutamine => Anthranilate + Pyruvate + L-Glutamate + H+  (cytosol)
   Genes: bth:BT_0531 or btho:Btheta7330_02030

8. ANPRT, EC 2.4.2.18
   Anthranilate + PRPP => N-5-phosphoribosyl-anthranilate + PPi + H+  (cytosol)
   Genes: daa:AKL17_1428 or bth:BT_0530

9. Pra Isomerase, EC 5.3.1.24
   N-5-phosphoribosyl-anthranilate <=> 1-(2-carboxyphenylamino)-1-deoxyribulose 5-phosphate  (cytosol)
   Genes: bth:BT_0528

10. 1-(2-Carboxyphenylamino)-1-deoxy-D-ribulose-5-phosphate, EC 4.1.1.48
   1-(2-carboxyphenylamino)-1-deoxyribulose 5-phosphate + H+ => Indoleglycerol phosphate + H2O + CO2  (cytosol)
   Genes: dey:HYN24_12705 or bth:BT_0529

11. (1S,2R)-1-C-(Indol-3-Yl)Glycerol 3-Phosphate D-Glyceraldehyde-3-Phosphate-Lyase, EC 4.1.2.8, 4.2.1.20
   Indoleglycerol phosphate <=> indol + Glyceraldehyde3-phosphate  (cytosol)
   Genes: bth:BT_0533 or bth:BT_4664 or bth:BT_0527

12. L-Serine hydro-lyase (adding indoleglycerol-phosphate), EC 4.2.1.122, 4.2.1.20
   L-Serine + indol => L-Tryptophan + H2O  (cytosol)
   Genes: bth:BT_0533 or bth:BT_4664 or bth:BT_0527

13. Chorismate Pyruvate-Lyase (Amino-Accepting; Anthranilate-Forming), EC 4.1.3.27
   NH3 + Chorismate => H2O + Pyruvate + H+ + Anthranilate  (cytosol)
   Genes: bth:BT_0531 or btho:Btheta7330_02030

14. Chorismate Mutase, EC 5.4.99.5
   Chorismate => Prephenate  (cytosol)
   Genes: btho:Btheta7330_00527

15. Prephenate Dehydratase, EC 4.2.1.51, 4.2.1.91
   Prephenate + H+ => H2O + CO2 + Phenylpyruvate  (cytosol)
   Genes: kpi:D364_15200 or bth:BT_3936

16. Prephenate Dehydrogenase, EC 1.3.1.12
   NAD + Prephenate => NADH + CO2 + p-hydroxyphenylpyruvate  (cytosol)
   Genes: pfus:ADJ77_03710

17. Phosphoenolpyruvate:D-Erythrose-4-Phosphate C-(1-Carboxyvinyl)Transferase (Phosphate Hydrolysing, 2-Carboxy-2-Oxoethyl-Forming), EC 2.5.1.54, 4.1.2.15
   H2O + Phosphoenolpyruvate + D-Erythrose4-phosphate => DAHP + Phosphate  (cytosol)

18. 3-Dehydroquinate-Synthase-Rxn.D, EC 4.2.3.4
   DAHP => Phosphate + 5-Dehydroquinate  (cytosol)
   Genes: btho:Btheta7330_04282

Genes: puv:PUV_21100, bth:BT_2842, bth:BT_4215, bth:BT_0531, btho:Btheta7330_02030, kpi:D364_15200, bth:BT_3936, een:BBD30_05545, rar:RIA_1481, btho:Btheta7330_00854, dey:HYN24_12705, bth:BT_0529, bth:BT_3393, daa:AKL17_1428, bth:BT_0530, btho:Btheta7330_00959, bth:BT_0533, bth:BT_4664, bth:BT_0527, btho:Btheta7330_00527, btho:Btheta7330_04282, bth:BT_0528, pfus:ADJ77_03710

Subsystem: Phenylalanine, tyrosine and tryptophan biosynthesis